Model exported by TranSyT software (ecunha1996/transyt_paper): Transport (part 9 of 12)
Organism: an organism or community that the file does not name
2149 reactions and 68 genes.
The model file names no subsystems; reactions are grouped by the subsystem or pathway that their identifiers have in BiGG, VMH, KEGG or MetaCyc, so a group may be only a fragment of its pathway.

1473. TI3000639
   H2O [internal] + Adenosine 5'-triphosphate [internal] + 9(S)-HPODE [internal] => adenosine 5'-diphosphate [internal] + 9(S)-HPODE [external] + Phosphoric acid [internal]
   Genes: BBMN68_1797 or BBMN68_1460

1474. TO3000994
   H2O [internal] + Adenosine 5'-triphosphate [internal] + (8e)-9-(1e,3z)-nona-1,3-dien-1-yloxynon-8-enoate [external] => (8e)-9-(1e,3z)-nona-1,3-dien-1-yloxynon-8-enoate [internal] + adenosine 5'-diphosphate [internal] + Phosphoric acid [internal]
   Genes: BBMN68_1460

1475. TI3000636
   H2O [internal] + (8e)-9-(1e,3z)-nona-1,3-dien-1-yloxynon-8-enoate [internal] + Adenosine 5'-triphosphate [internal] => adenosine 5'-diphosphate [internal] + Phosphoric acid [internal] + (8e)-9-(1e,3z)-nona-1,3-dien-1-yloxynon-8-enoate [external]
   Genes: BBMN68_1797 or BBMN68_1460

1476. TO3000995
   alpha-Eleostearic acid [external] + H2O [internal] + Adenosine 5'-triphosphate [internal] => alpha-Eleostearic acid [internal] + adenosine 5'-diphosphate [internal] + Phosphoric acid [internal]
   Genes: BBMN68_1460

1477. TI3000637
   H2O [internal] + alpha-Eleostearic acid [internal] + Adenosine 5'-triphosphate [internal] => alpha-Eleostearic acid [external] + adenosine 5'-diphosphate [internal] + Phosphoric acid [internal]
   Genes: BBMN68_1797 or BBMN68_1460

1478. TO3000987
   H2O [internal] + (r)-2-hydroxystearate [external] + Adenosine 5'-triphosphate [internal] => (r)-2-hydroxystearate [internal] + adenosine 5'-diphosphate [internal] + Phosphoric acid [internal]
   Genes: BBMN68_1460

1479. TI3000629
   H2O [internal] + (r)-2-hydroxystearate [internal] + Adenosine 5'-triphosphate [internal] => (r)-2-hydroxystearate [external] + adenosine 5'-diphosphate [internal] + Phosphoric acid [internal]
   Genes: BBMN68_1797 or BBMN68_1460

1480. TO3000504
   H2O [internal] + 3beta-Hydroxy-Delta5-steroid [external] + Adenosine 5'-triphosphate [internal] => 3beta-Hydroxy-Delta5-steroid [internal] + adenosine 5'-diphosphate [internal] + Phosphoric acid [internal]
   Genes: BBMN68_1460

1481. TI3001172
   H2O [internal] + 3beta-Hydroxy-Delta5-steroid [internal] + Adenosine 5'-triphosphate [internal] => 3beta-Hydroxy-Delta5-steroid [external] + adenosine 5'-diphosphate [internal] + Phosphoric acid [internal]
   Genes: BBMN68_1460

1482. TI3001167
   H2O [internal] + 4,4-dimethyl-5alpha-cholesta-8-en-3beta-ol [internal] + Adenosine 5'-triphosphate [internal] => 4,4-dimethyl-5alpha-cholesta-8-en-3beta-ol [external] + adenosine 5'-diphosphate [internal] + Phosphoric acid [internal]
   Genes: BBMN68_1460

1483. TO3000499
   H2O [internal] + 4,4-dimethyl-5alpha-cholesta-8-en-3beta-ol [external] + Adenosine 5'-triphosphate [internal] => 4,4-dimethyl-5alpha-cholesta-8-en-3beta-ol [internal] + adenosine 5'-diphosphate [internal] + Phosphoric acid [internal]
   Genes: BBMN68_1460

1484. TO3000981
   H2O [internal] + (2E,6E)-(10R,11S)-10,11-Epoxy-3,7,11-trimethyltrideca-2,6-dienoate [external] + Adenosine 5'-triphosphate [internal] => adenosine 5'-diphosphate [internal] + Phosphoric acid [internal] + (2E,6E)-(10R,11S)-10,11-Epoxy-3,7,11-trimethyltrideca-2,6-dienoate [internal]
   Genes: BBMN68_1460

1485. TI3000623
   H2O [internal] + Adenosine 5'-triphosphate [internal] + (2E,6E)-(10R,11S)-10,11-Epoxy-3,7,11-trimethyltrideca-2,6-dienoate [internal] => (2E,6E)-(10R,11S)-10,11-Epoxy-3,7,11-trimethyltrideca-2,6-dienoate [external] + adenosine 5'-diphosphate [internal] + Phosphoric acid [internal]
   Genes: BBMN68_1797 or BBMN68_1460

1486. TO3000982
   H2O [internal] + 1-Linoleoyl-sn-glycero-3-phosphocholine [external] + Adenosine 5'-triphosphate [internal] => 1-Linoleoyl-sn-glycero-3-phosphocholine [internal] + adenosine 5'-diphosphate [internal] + Phosphoric acid [internal]
   Genes: BBMN68_1460

1487. TI3000624
   H2O [internal] + Adenosine 5'-triphosphate [internal] + 1-Linoleoyl-sn-glycero-3-phosphocholine [internal] => 1-Linoleoyl-sn-glycero-3-phosphocholine [external] + adenosine 5'-diphosphate [internal] + Phosphoric acid [internal]
   Genes: BBMN68_1797 or BBMN68_1460

1488. TI3000299
   H2O [internal] + Adenosine 5'-triphosphate [internal] + Lincomycin [internal] => adenosine 5'-diphosphate [internal] + Phosphoric acid [internal] + Lincomycin [external]
   Genes: BBMN68_1797 or BBMN68_1473 or BBMN68_1460

1489. TO3001048
   H2O [internal] + Adenosine 5'-triphosphate [internal] + Lincomycin [external] => adenosine 5'-diphosphate [internal] + Phosphoric acid [internal] + Lincomycin [internal]
   Genes: BBMN68_1460

1490. TO3000980
   H2O [internal] + 12-oxo-9(z)-dodecenoic acid [external] + Adenosine 5'-triphosphate [internal] => 12-oxo-9(z)-dodecenoic acid [internal] + adenosine 5'-diphosphate [internal] + Phosphoric acid [internal]
   Genes: BBMN68_1460

1491. TI3000622
   12-oxo-9(z)-dodecenoic acid [internal] + H2O [internal] + Adenosine 5'-triphosphate [internal] => 12-oxo-9(z)-dodecenoic acid [external] + adenosine 5'-diphosphate [internal] + Phosphoric acid [internal]
   Genes: BBMN68_1797 or BBMN68_1460

1492. TO3000502
   H2O [internal] + Adenosine 5'-triphosphate [internal] + 3alpha,7alpha,12alpha-trihydroxy-5beta-cholestan-26-al [external] => adenosine 5'-diphosphate [internal] + 3alpha,7alpha,12alpha-trihydroxy-5beta-cholestan-26-al [internal] + Phosphoric acid [internal]
   Genes: BBMN68_1460

1493. TI3001170
   H2O [internal] + Adenosine 5'-triphosphate [internal] + 3alpha,7alpha,12alpha-trihydroxy-5beta-cholestan-26-al [internal] => 3alpha,7alpha,12alpha-trihydroxy-5beta-cholestan-26-al [external] + adenosine 5'-diphosphate [internal] + Phosphoric acid [internal]
   Genes: BBMN68_1460

1494. TO3000500
   H2O [internal] + Adenosine 5'-triphosphate [internal] + Crustecdysone [external] => Crustecdysone [internal] + adenosine 5'-diphosphate [internal] + Phosphoric acid [internal]
   Genes: BBMN68_1460

1495. TI3001168
   H2O [internal] + Adenosine 5'-triphosphate [internal] + Crustecdysone [internal] => Crustecdysone [external] + adenosine 5'-diphosphate [internal] + Phosphoric acid [internal]
   Genes: BBMN68_1460

1496. TO3000978
   H2O [internal] + r-cooh [external] + Adenosine 5'-triphosphate [internal] => r-cooh [internal] + adenosine 5'-diphosphate [internal] + Phosphoric acid [internal]
   Genes: BBMN68_1460

1497. TI3000373
   r-cooh [internal] + OH- [internal] + Adenosine 5'-triphosphate [internal] => r-cooh [external] + H+ [internal] + adenosine 5'-diphosphate [internal] + Phosphoric acid [internal]
   Genes: BBMN68_1797 or BBMN68_1460

1498. TO3000979
   H2O [internal] + Adenosine 5'-triphosphate [internal] + (9R,10E,12Z,15Z)-9-Hydroperoxyoctadeca-10,12,15-trienoate [external] => (9R,10E,12Z,15Z)-9-Hydroperoxyoctadeca-10,12,15-trienoate [internal] + adenosine 5'-diphosphate [internal] + Phosphoric acid [internal]
   Genes: BBMN68_1460

1499. TI3000621
   H2O [internal] + (9R,10E,12Z,15Z)-9-Hydroperoxyoctadeca-10,12,15-trienoate [internal] + Adenosine 5'-triphosphate [internal] => adenosine 5'-diphosphate [internal] + (9R,10E,12Z,15Z)-9-Hydroperoxyoctadeca-10,12,15-trienoate [external] + Phosphoric acid [internal]
   Genes: BBMN68_1797 or BBMN68_1460

1500. TO3000976
   H2O [internal] + Adenosine 5'-triphosphate [internal] + tridecanoic acid [external] => tridecanoic acid [internal] + adenosine 5'-diphosphate [internal] + Phosphoric acid [internal]
   Genes: BBMN68_1460

1501. TI3000619
   H2O [internal] + Adenosine 5'-triphosphate [internal] + tridecanoic acid [internal] => adenosine 5'-diphosphate [internal] + Phosphoric acid [internal] + tridecanoic acid [external]
   Genes: BBMN68_1797 or BBMN68_1460

1502. TI3001155
   H2O [internal] + Adenosine 5'-triphosphate [internal] + choloyl-coa [internal] => adenosine 5'-diphosphate [internal] + Phosphoric acid [internal] + choloyl-coa [external]
   Genes: BBMN68_1460

1503. TO3000487
   H2O [internal] + Adenosine 5'-triphosphate [internal] + choloyl-coa [external] => choloyl-coa [internal] + adenosine 5'-diphosphate [internal] + Phosphoric acid [internal]
   Genes: BBMN68_1460

1504. TI3001151
   H2O [internal] + 2-deoxyecdysone [internal] + Adenosine 5'-triphosphate [internal] => 2-deoxyecdysone [external] + adenosine 5'-diphosphate [internal] + Phosphoric acid [internal]
   Genes: BBMN68_1460

1505. TO3000483
   H2O [internal] + 2-deoxyecdysone [external] + Adenosine 5'-triphosphate [internal] => 2-deoxyecdysone [internal] + adenosine 5'-diphosphate [internal] + Phosphoric acid [internal]
   Genes: BBMN68_1460

1506. TI2000430
   benzylformic acid [internal] + H+ [external] => H+ [internal] + benzylformic acid [external]
   Genes: BBMN68_1537 or BBMN68_1042

1507. TO3001988
   H2O [internal] + Adenosine 5'-triphosphate [internal] + benzylformic acid [external] => adenosine 5'-diphosphate [internal] + Phosphoric acid [internal] + benzylformic acid [internal]
   Genes: BBMN68_1460

1508. TI3000351
   OH- [internal] + Adenosine 5'-triphosphate [internal] + benzylformic acid [internal] => H+ [internal] + adenosine 5'-diphosphate [internal] + Phosphoric acid [internal] + benzylformic acid [external]
   Genes: BBMN68_1473 or BBMN68_1460

1509. TO3000974
   H2O [internal] + Adenosine 5'-triphosphate [internal] + valproic acid [external] => valproic acid [internal] + adenosine 5'-diphosphate [internal] + Phosphoric acid [internal]
   Genes: BBMN68_1460

1510. TI3000617
   H2O [internal] + Adenosine 5'-triphosphate [internal] + valproic acid [internal] => adenosine 5'-diphosphate [internal] + Phosphoric acid [internal] + valproic acid [external]
   Genes: BBMN68_1797 or BBMN68_1460

1511. TO3000972
   H2O [internal] + n-Pentadecanoic acid [external] + Adenosine 5'-triphosphate [internal] => adenosine 5'-diphosphate [internal] + Phosphoric acid [internal] + n-Pentadecanoic acid [internal]
   Genes: BBMN68_1460

1512. TI3000615
   H2O [internal] + Adenosine 5'-triphosphate [internal] + n-Pentadecanoic acid [internal] => n-Pentadecanoic acid [external] + adenosine 5'-diphosphate [internal] + Phosphoric acid [internal]
   Genes: BBMN68_1797 or BBMN68_1460

1513. TO3000967
   H2O [internal] + 13(s)-hpot [external] + Adenosine 5'-triphosphate [internal] => 13(s)-hpot [internal] + adenosine 5'-diphosphate [internal] + Phosphoric acid [internal]
   Genes: BBMN68_1460

1514. TI3000610
   H2O [internal] + 13(s)-hpot [internal] + Adenosine 5'-triphosphate [internal] => 13(s)-hpot [external] + adenosine 5'-diphosphate [internal] + Phosphoric acid [internal]
   Genes: BBMN68_1797 or BBMN68_1460

1515. TI3001187
   H2O [internal] + 4alpha-Carboxy-4beta-methyl-5alpha-cholesta-8,24-dien-3beta-ol [internal] + Adenosine 5'-triphosphate [internal] => 4alpha-Carboxy-4beta-methyl-5alpha-cholesta-8,24-dien-3beta-ol [external] + adenosine 5'-diphosphate [internal] + Phosphoric acid [internal]
   Genes: BBMN68_1460

1516. TO3000519
   H2O [internal] + Adenosine 5'-triphosphate [internal] + 4alpha-Carboxy-4beta-methyl-5alpha-cholesta-8,24-dien-3beta-ol [external] => 4alpha-Carboxy-4beta-methyl-5alpha-cholesta-8,24-dien-3beta-ol [internal] + adenosine 5'-diphosphate [internal] + Phosphoric acid [internal]
   Genes: BBMN68_1460

1517. TO3000965
   H2O [internal] + Adenosine 5'-triphosphate [internal] + Phospholipid methylene fatty acid [external] => Phospholipid methylene fatty acid [internal] + adenosine 5'-diphosphate [internal] + Phosphoric acid [internal]
   Genes: BBMN68_1460

1518. TI3000608
   H2O [internal] + Phospholipid methylene fatty acid [internal] + Adenosine 5'-triphosphate [internal] => Phospholipid methylene fatty acid [external] + adenosine 5'-diphosphate [internal] + Phosphoric acid [internal]
   Genes: BBMN68_1797 or BBMN68_1460

1519. TI3001188
   H2O [internal] + Adenosine 5'-triphosphate [internal] + zymostenol [internal] => adenosine 5'-diphosphate [internal] + zymostenol [external] + Phosphoric acid [internal]
   Genes: BBMN68_1460

1520. TO3000520
   H2O [internal] + Adenosine 5'-triphosphate [internal] + zymostenol [external] => zymostenol [internal] + adenosine 5'-diphosphate [internal] + Phosphoric acid [internal]
   Genes: BBMN68_1460

1521. TO3001812
   H2O [internal] + Adenosine 5'-triphosphate [internal] + cyclosporine [external] => adenosine 5'-diphosphate [internal] + cyclosporine [internal] + Phosphoric acid [internal]
   Genes: BBMN68_1797 or BBMN68_1473 or BBMN68_1460

1522. TI3000251
   H2O [internal] + Adenosine 5'-triphosphate [internal] + cyclosporine [internal] => adenosine 5'-diphosphate [internal] + Phosphoric acid [internal] + cyclosporine [external]
   Genes: BBMN68_1473 and BBMN68_1472

1523. TO3000966
   H2O [internal] + Adenosine 5'-triphosphate [internal] + 10-Hydroxydecanoate [external] => 10-Hydroxydecanoate [internal] + adenosine 5'-diphosphate [internal] + Phosphoric acid [internal]
   Genes: BBMN68_1460

1524. TI3000609
   H2O [internal] + 10-Hydroxydecanoate [internal] + Adenosine 5'-triphosphate [internal] => 10-Hydroxydecanoate [external] + adenosine 5'-diphosphate [internal] + Phosphoric acid [internal]
   Genes: BBMN68_1797 or BBMN68_1460

1525. TI3001182
   H2O [internal] + Adenosine 5'-triphosphate [internal] + 3alpha,7alpha-Dihydroxy-5beta-cholanoyl-CoA [internal] => adenosine 5'-diphosphate [internal] + Phosphoric acid [internal] + 3alpha,7alpha-Dihydroxy-5beta-cholanoyl-CoA [external]
   Genes: BBMN68_1460

1526. TO3000514
   H2O [internal] + Adenosine 5'-triphosphate [internal] + 3alpha,7alpha-Dihydroxy-5beta-cholanoyl-CoA [external] => adenosine 5'-diphosphate [internal] + Phosphoric acid [internal] + 3alpha,7alpha-Dihydroxy-5beta-cholanoyl-CoA [internal]
   Genes: BBMN68_1460

1527. TI3001183
   H2O [internal] + Adenosine 5'-triphosphate [internal] + Sterol 3-beta-D-glucoside [internal] => adenosine 5'-diphosphate [internal] + Phosphoric acid [internal] + Sterol 3-beta-D-glucoside [external]
   Genes: BBMN68_1460

1528. TO3000515
   H2O [internal] + Adenosine 5'-triphosphate [internal] + Sterol 3-beta-D-glucoside [external] => Sterol 3-beta-D-glucoside [internal] + adenosine 5'-diphosphate [internal] + Phosphoric acid [internal]
   Genes: BBMN68_1460

1529. TO3000969
   H2O [internal] + (8E)-9-(1E,3Z,6Z)-Nona-1,3,6-trien-1-yloxynon-8-enoate [external] + Adenosine 5'-triphosphate [internal] => adenosine 5'-diphosphate [internal] + Phosphoric acid [internal] + (8E)-9-(1E,3Z,6Z)-Nona-1,3,6-trien-1-yloxynon-8-enoate [internal]
   Genes: BBMN68_1460

1530. TI3000612
   H2O [internal] + Adenosine 5'-triphosphate [internal] + (8E)-9-(1E,3Z,6Z)-Nona-1,3,6-trien-1-yloxynon-8-enoate [internal] => (8E)-9-(1E,3Z,6Z)-Nona-1,3,6-trien-1-yloxynon-8-enoate [external] + adenosine 5'-diphosphate [internal] + Phosphoric acid [internal]
   Genes: BBMN68_1797 or BBMN68_1460

1531. TO3000960
   H2O [internal] + Long-chain fatty acid [external] + Adenosine 5'-triphosphate [internal] => Long-chain fatty acid [internal] + adenosine 5'-diphosphate [internal] + Phosphoric acid [internal]
   Genes: BBMN68_1460

1532. TI3000331
   Long-chain fatty acid [internal] + OH- [internal] + Adenosine 5'-triphosphate [internal] => Long-chain fatty acid [external] + H+ [internal] + adenosine 5'-diphosphate [internal] + Phosphoric acid [internal]
   Genes: BBMN68_1797 or BBMN68_1460

1533. TO3001810
   H2O [internal] + Angiotensin I [external] + Adenosine 5'-triphosphate [internal] => adenosine 5'-diphosphate [internal] + Phosphoric acid [internal] + Angiotensin I [internal]
   Genes: BBMN68_1797 or BBMN68_1473 or BBMN68_1460

1534. TI3000249
   H2O [internal] + Adenosine 5'-triphosphate [internal] + Angiotensin I [internal] => Angiotensin I [external] + adenosine 5'-diphosphate [internal] + Phosphoric acid [internal]
   Genes: BBMN68_1473 and BBMN68_1472

1535. TO3000964
   H2O [internal] + 20-OH-LTE4 [external] + Adenosine 5'-triphosphate [internal] => 20-OH-LTE4 [internal] + adenosine 5'-diphosphate [internal] + Phosphoric acid [internal]
   Genes: BBMN68_1460

1536. TI3000607
   H2O [internal] + Adenosine 5'-triphosphate [internal] + 20-OH-LTE4 [internal] => 20-OH-LTE4 [external] + adenosine 5'-diphosphate [internal] + Phosphoric acid [internal]
   Genes: BBMN68_1797 or BBMN68_1460

1537. TO3000962
   H2O [internal] + Adenosine 5'-triphosphate [internal] + 6,9,12,15-octadecatetraenoic acid [external] => adenosine 5'-diphosphate [internal] + Phosphoric acid [internal] + 6,9,12,15-octadecatetraenoic acid [internal]
   Genes: BBMN68_1460

1538. TI3000605
   H2O [internal] + Adenosine 5'-triphosphate [internal] + 6,9,12,15-octadecatetraenoic acid [internal] => adenosine 5'-diphosphate [internal] + Phosphoric acid [internal] + 6,9,12,15-octadecatetraenoic acid [external]
   Genes: BBMN68_1797 or BBMN68_1460

1539. TO3001804
   H2O [internal] + Adenosine 5'-triphosphate [internal] + L-Asp(4-L-Arg) [external] => adenosine 5'-diphosphate [internal] + Phosphoric acid [internal] + L-Asp(4-L-Arg) [internal]
   Genes: BBMN68_1797 or BBMN68_1473 or BBMN68_1460

1540. TI3000242
   H2O [internal] + Adenosine 5'-triphosphate [internal] + L-Asp(4-L-Arg) [internal] => L-Asp(4-L-Arg) [external] + adenosine 5'-diphosphate [internal] + Phosphoric acid [internal]
   Genes: BBMN68_1473 and BBMN68_1472

1541. TO3000956
   H2O [internal] + Adenosine 5'-triphosphate [internal] + Hepoxilin B3 [external] => Hepoxilin B3 [internal] + adenosine 5'-diphosphate [internal] + Phosphoric acid [internal]
   Genes: BBMN68_1460

1542. TI3000600
   H2O [internal] + Hepoxilin B3 [internal] + Adenosine 5'-triphosphate [internal] => adenosine 5'-diphosphate [internal] + Phosphoric acid [internal] + Hepoxilin B3 [external]
   Genes: BBMN68_1797 or BBMN68_1460

1543. TO3001803
   H2O [internal] + Adenosine 5'-triphosphate [internal] + gamma-L-Glutamyl-L-cysteinyl-beta-alanine [external] => gamma-L-Glutamyl-L-cysteinyl-beta-alanine [internal] + adenosine 5'-diphosphate [internal] + Phosphoric acid [internal]
   Genes: BBMN68_1797 or BBMN68_1473 or BBMN68_1460

1544. TI3000241
   H2O [internal] + Adenosine 5'-triphosphate [internal] + gamma-L-Glutamyl-L-cysteinyl-beta-alanine [internal] => adenosine 5'-diphosphate [internal] + Phosphoric acid [internal] + gamma-L-Glutamyl-L-cysteinyl-beta-alanine [external]
   Genes: BBMN68_1473 and BBMN68_1472

1545. TO3000957
   H2O [internal] + Adenosine 5'-triphosphate [internal] + n-(5z,8z,11z,14z-eicosatetraenoyl)-ethanolamine [external] => adenosine 5'-diphosphate [internal] + n-(5z,8z,11z,14z-eicosatetraenoyl)-ethanolamine [internal] + Phosphoric acid [internal]
   Genes: BBMN68_1460

1546. TI3000601
   H2O [internal] + Adenosine 5'-triphosphate [internal] + n-(5z,8z,11z,14z-eicosatetraenoyl)-ethanolamine [internal] => n-(5z,8z,11z,14z-eicosatetraenoyl)-ethanolamine [external] + adenosine 5'-diphosphate [internal] + Phosphoric acid [internal]
   Genes: BBMN68_1797 or BBMN68_1460

1547. TO3001802
   H2O [internal] + Aeruginopeptin 95A [external] + Adenosine 5'-triphosphate [internal] => Aeruginopeptin 95A [internal] + adenosine 5'-diphosphate [internal] + Phosphoric acid [internal]
   Genes: BBMN68_1797 or BBMN68_1473 or BBMN68_1460

1548. TI3000240
   H2O [internal] + Aeruginopeptin 95A [internal] + Adenosine 5'-triphosphate [internal] => Aeruginopeptin 95A [external] + adenosine 5'-diphosphate [internal] + Phosphoric acid [internal]
   Genes: BBMN68_1473 and BBMN68_1472

1549. TO3001801
   H2O [internal] + l-homocarnosine [external] + Adenosine 5'-triphosphate [internal] => adenosine 5'-diphosphate [internal] + Phosphoric acid [internal] + l-homocarnosine [internal]
   Genes: BBMN68_1797 or BBMN68_1473 or BBMN68_1460

1550. TI3000239
   H2O [internal] + Adenosine 5'-triphosphate [internal] + l-homocarnosine [internal] => l-homocarnosine [external] + adenosine 5'-diphosphate [internal] + Phosphoric acid [internal]
   Genes: BBMN68_1473 and BBMN68_1472

1551. TO3000955
   9-cis,12-cis-octadecadienoic acid [external] + H2O [internal] + Adenosine 5'-triphosphate [internal] => 9-cis,12-cis-octadecadienoic acid [internal] + adenosine 5'-diphosphate [internal] + Phosphoric acid [internal]
   Genes: BBMN68_1460

1552. TI3000599
   H2O [internal] + 9-cis,12-cis-octadecadienoic acid [internal] + Adenosine 5'-triphosphate [internal] => 9-cis,12-cis-octadecadienoic acid [external] + adenosine 5'-diphosphate [internal] + Phosphoric acid [internal]
   Genes: BBMN68_1797 or BBMN68_1460

1553. TO3001806
   H2O [internal] + glu-glu [external] + Adenosine 5'-triphosphate [internal] => glu-glu [internal] + adenosine 5'-diphosphate [internal] + Phosphoric acid [internal]
   Genes: BBMN68_1797 or BBMN68_1473 or BBMN68_1460

1554. TI3000244
   H2O [internal] + glu-glu [internal] + Adenosine 5'-triphosphate [internal] => glu-glu [external] + adenosine 5'-diphosphate [internal] + Phosphoric acid [internal]
   Genes: BBMN68_1473 and BBMN68_1472

1555. TO3000958
   H2O [internal] + Adenosine 5'-triphosphate [internal] + (z,z,z)-8,11,14-icosatrienoic acid [external] => (z,z,z)-8,11,14-icosatrienoic acid [internal] + adenosine 5'-diphosphate [internal] + Phosphoric acid [internal]
   Genes: BBMN68_1460

1556. TI3000602
   H2O [internal] + (z,z,z)-8,11,14-icosatrienoic acid [internal] + Adenosine 5'-triphosphate [internal] => adenosine 5'-diphosphate [internal] + Phosphoric acid [internal] + (z,z,z)-8,11,14-icosatrienoic acid [external]
   Genes: BBMN68_1797 or BBMN68_1460

1557. TO3001805
   H2O [internal] + L-Cysteinylglycine [external] + Adenosine 5'-triphosphate [internal] => L-Cysteinylglycine [internal] + adenosine 5'-diphosphate [internal] + Phosphoric acid [internal]
   Genes: BBMN68_1797 or BBMN68_1473 or BBMN68_1460

1558. TI3000243
   H2O [internal] + L-Cysteinylglycine [internal] + Adenosine 5'-triphosphate [internal] => L-Cysteinylglycine [external] + adenosine 5'-diphosphate [internal] + Phosphoric acid [internal]
   Genes: BBMN68_1473 and BBMN68_1472

1559. TI3001194
   H2O [internal] + Lanosterol [internal] + Adenosine 5'-triphosphate [internal] => Lanosterol [external] + adenosine 5'-diphosphate [internal] + Phosphoric acid [internal]
   Genes: BBMN68_1460

1560. TO3000526
   H2O [internal] + Lanosterol [external] + Adenosine 5'-triphosphate [internal] => Lanosterol [internal] + adenosine 5'-diphosphate [internal] + Phosphoric acid [internal]
   Genes: BBMN68_1460

1561. TI3001196
   H2O [internal] + 3alpha-hydroxyetiocholan-17-one [internal] + Adenosine 5'-triphosphate [internal] => 3alpha-hydroxyetiocholan-17-one [external] + adenosine 5'-diphosphate [internal] + Phosphoric acid [internal]
   Genes: BBMN68_1460

1562. TO3000528
   H2O [internal] + 3alpha-hydroxyetiocholan-17-one [external] + Adenosine 5'-triphosphate [internal] => 3alpha-hydroxyetiocholan-17-one [internal] + adenosine 5'-diphosphate [internal] + Phosphoric acid [internal]
   Genes: BBMN68_1460

1563. TO1008791
   10-deoxymethymycin [external] + H+ [external] => 10-deoxymethymycin [internal] + H+ [internal]
   Genes: BBMN68_849

1564. TI3000912
   H2O [internal] + 10-deoxymethymycin [internal] + Adenosine 5'-triphosphate [internal] => 10-deoxymethymycin [external] + adenosine 5'-diphosphate [internal] + Phosphoric acid [internal]
   Genes: BBMN68_1797 or BBMN68_1473 or BBMN68_1460

1565. TO3001575
   H2O [internal] + Adenosine 5'-triphosphate [internal] + 10-deoxymethymycin [external] => 10-deoxymethymycin [internal] + adenosine 5'-diphosphate [internal] + Phosphoric acid [internal]
   Genes: BBMN68_1460

1566. TO1008795
   narbomycin [external] + H+ [external] => narbomycin [internal] + H+ [internal]
   Genes: BBMN68_849

1567. TI3000907
   H2O [internal] + narbomycin [internal] + Adenosine 5'-triphosphate [internal] => narbomycin [external] + adenosine 5'-diphosphate [internal] + Phosphoric acid [internal]
   Genes: BBMN68_1797 or BBMN68_1473 or BBMN68_1460

1568. TO3001569
   H2O [internal] + narbomycin [external] + Adenosine 5'-triphosphate [internal] => narbomycin [internal] + adenosine 5'-diphosphate [internal] + Phosphoric acid [internal]
   Genes: BBMN68_1460

1569. TO1008796
   pikromycin [external] + H+ [external] => pikromycin [internal] + H+ [internal]
   Genes: BBMN68_849

1570. TI3000784
   H2O [internal] + pikromycin [internal] + Adenosine 5'-triphosphate [internal] => pikromycin [external] + adenosine 5'-diphosphate [internal] + Phosphoric acid [internal]
   Genes: BBMN68_1797 or BBMN68_1473 or BBMN68_1460

1571. TO3001443
   H2O [internal] + pikromycin [external] + Adenosine 5'-triphosphate [internal] => pikromycin [internal] + adenosine 5'-diphosphate [internal] + Phosphoric acid [internal]
   Genes: BBMN68_1460

1572. TI1020864
   H+ [internal] + Mn3 [internal] => Mn3 [external] + H+ [external]
   Genes: BBMN68_1014

1573. TO1020864
   Mn3 [external] + H+ [external] => H+ [internal] + Mn3 [internal]
   Genes: BBMN68_1014

1574. TR0020864
   Mn3 [internal] <=> Mn3 [external]
   Genes: BBMN68_1252

1575. TO1008784
   megalomicin c1 [external] + H+ [external] => megalomicin c1 [internal] + H+ [internal]
   Genes: BBMN68_849

1576. TI3000911
   H2O [internal] + megalomicin c1 [internal] + Adenosine 5'-triphosphate [internal] => megalomicin c1 [external] + adenosine 5'-diphosphate [internal] + Phosphoric acid [internal]
   Genes: BBMN68_1797 or BBMN68_1473 or BBMN68_1460

1577. TO3001574
   H2O [internal] + megalomicin c1 [external] + Adenosine 5'-triphosphate [internal] => megalomicin c1 [internal] + adenosine 5'-diphosphate [internal] + Phosphoric acid [internal]
   Genes: BBMN68_1460

1578. TO1008783
   4'-Acetylmegalomycin A [external] + H+ [external] => 4'-Acetylmegalomycin A [internal] + H+ [internal]
   Genes: BBMN68_849

1579. TI3000774
   H2O [internal] + 4'-Acetylmegalomycin A [internal] + Adenosine 5'-triphosphate [internal] => 4'-Acetylmegalomycin A [external] + adenosine 5'-diphosphate [internal] + Phosphoric acid [internal]
   Genes: BBMN68_1797 or BBMN68_1473 or BBMN68_1460

1580. TO3001433
   H2O [internal] + 4'-Acetylmegalomycin A [external] + Adenosine 5'-triphosphate [internal] => 4'-Acetylmegalomycin A [internal] + adenosine 5'-diphosphate [internal] + Phosphoric acid [internal]
   Genes: BBMN68_1460

1581. TO1008785
   Megalomicin C2 [external] + H+ [external] => Megalomicin C2 [internal] + H+ [internal]
   Genes: BBMN68_849

1582. TI3000914
   H2O [internal] + Megalomicin C2 [internal] + Adenosine 5'-triphosphate [internal] => Megalomicin C2 [external] + adenosine 5'-diphosphate [internal] + Phosphoric acid [internal]
   Genes: BBMN68_1797 or BBMN68_1473 or BBMN68_1460

1583. TO3001577
   H2O [internal] + Megalomicin C2 [external] + Adenosine 5'-triphosphate [internal] => Megalomicin C2 [internal] + adenosine 5'-diphosphate [internal] + Phosphoric acid [internal]
   Genes: BBMN68_1460

1584. TO3000902
   H2O [internal] + (6Z)-Octadecenoic acid [external] + Adenosine 5'-triphosphate [internal] => (6Z)-Octadecenoic acid [internal] + adenosine 5'-diphosphate [internal] + Phosphoric acid [internal]
   Genes: BBMN68_1460

1585. TI3000546
   H2O [internal] + (6Z)-Octadecenoic acid [internal] + Adenosine 5'-triphosphate [internal] => (6Z)-Octadecenoic acid [external] + adenosine 5'-diphosphate [internal] + Phosphoric acid [internal]
   Genes: BBMN68_1797 or BBMN68_1460

1586. TO3000905
   H2O [internal] + cis-9,10-epoxystearic acid [external] + Adenosine 5'-triphosphate [internal] => cis-9,10-epoxystearic acid [internal] + adenosine 5'-diphosphate [internal] + Phosphoric acid [internal]
   Genes: BBMN68_1460

1587. TI3000549
   H2O [internal] + cis-9,10-epoxystearic acid [internal] + Adenosine 5'-triphosphate [internal] => cis-9,10-epoxystearic acid [external] + adenosine 5'-diphosphate [internal] + Phosphoric acid [internal]
   Genes: BBMN68_1797 or BBMN68_1460

1588. TO3000906
   H2O [internal] + 9(S)-HpOTrE [external] + Adenosine 5'-triphosphate [internal] => adenosine 5'-diphosphate [internal] + Phosphoric acid [internal] + 9(S)-HpOTrE [internal]
   Genes: BBMN68_1460

1589. TI3000550
   H2O [internal] + Adenosine 5'-triphosphate [internal] + 9(S)-HpOTrE [internal] => 9(S)-HpOTrE [external] + adenosine 5'-diphosphate [internal] + Phosphoric acid [internal]
   Genes: BBMN68_1797 or BBMN68_1460

1590. TO3000908
   H2O [internal] + (7E,9E,11Z,14Z)-(5S,6S)-5,6-Epoxyicosa-7,9,11,14-tetraenoate [external] + Adenosine 5'-triphosphate [internal] => (7E,9E,11Z,14Z)-(5S,6S)-5,6-Epoxyicosa-7,9,11,14-tetraenoate [internal] + adenosine 5'-diphosphate [internal] + Phosphoric acid [internal]
   Genes: BBMN68_1460

1591. TI3000552
   (7E,9E,11Z,14Z)-(5S,6S)-5,6-Epoxyicosa-7,9,11,14-tetraenoate [internal] + H2O [internal] + Adenosine 5'-triphosphate [internal] => (7E,9E,11Z,14Z)-(5S,6S)-5,6-Epoxyicosa-7,9,11,14-tetraenoate [external] + adenosine 5'-diphosphate [internal] + Phosphoric acid [internal]
   Genes: BBMN68_1797 or BBMN68_1460

1592. TO3001369
   H2O [internal] + Adenosine 5'-triphosphate [internal] + 6-O-Glc-paromamine [external] => adenosine 5'-diphosphate [internal] + Phosphoric acid [internal] + 6-O-Glc-paromamine [internal]
   Genes: BBMN68_1460

1593. TI3000711
   H2O [internal] + Adenosine 5'-triphosphate [internal] + 6-O-Glc-paromamine [internal] => adenosine 5'-diphosphate [internal] + Phosphoric acid [internal] + 6-O-Glc-paromamine [external]
   Genes: BBMN68_1797 or BBMN68_1473 or BBMN68_1460

1594. TO3001368
   H2O [internal] + Adenosine 5'-triphosphate [internal] + 1,2-Bis(4-hydroxyphenyl)-2-propanol [external] => adenosine 5'-diphosphate [internal] + Phosphoric acid [internal] + 1,2-Bis(4-hydroxyphenyl)-2-propanol [internal]
   Genes: BBMN68_1460

1595. TI3000710
   H2O [internal] + Adenosine 5'-triphosphate [internal] + 1,2-Bis(4-hydroxyphenyl)-2-propanol [internal] => adenosine 5'-diphosphate [internal] + Phosphoric acid [internal] + 1,2-Bis(4-hydroxyphenyl)-2-propanol [external]
   Genes: BBMN68_1797 or BBMN68_1473 or BBMN68_1460

1596. TI3000728
   H2O [internal] + Adenosine 5'-triphosphate [internal] + streptothricin f [internal] => streptothricin f [external] + adenosine 5'-diphosphate [internal] + Phosphoric acid [internal]
   Genes: BBMN68_1797 or BBMN68_1473 or BBMN68_1460

1597. TO3001386
   H2O [internal] + streptothricin f [external] + Adenosine 5'-triphosphate [internal] => streptothricin f [internal] + adenosine 5'-diphosphate [internal] + Phosphoric acid [internal]
   Genes: BBMN68_1460

1598. TI3000726
   H2O [internal] + Aclacinomycin Y [internal] + Adenosine 5'-triphosphate [internal] => adenosine 5'-diphosphate [internal] + Phosphoric acid [internal] + Aclacinomycin Y [external]
   Genes: BBMN68_1797 or BBMN68_1473 or BBMN68_1460

1599. TO3001384
   H2O [internal] + Adenosine 5'-triphosphate [internal] + Aclacinomycin Y [external] => Aclacinomycin Y [internal] + adenosine 5'-diphosphate [internal] + Phosphoric acid [internal]
   Genes: BBMN68_1797 or BBMN68_1473 or BBMN68_1460

1600. TI3000725
   H2O [internal] + Adenosine 5'-triphosphate [internal] + FR-008-III [internal] => FR-008-III [external] + adenosine 5'-diphosphate [internal] + Phosphoric acid [internal]
   Genes: BBMN68_1797 or BBMN68_1473 or BBMN68_1460

1601. TO3001383
   H2O [internal] + Adenosine 5'-triphosphate [internal] + FR-008-III [external] => FR-008-III [internal] + adenosine 5'-diphosphate [internal] + Phosphoric acid [internal]
   Genes: BBMN68_1460

1602. TO1004091
   FR-008-III [external] + H+ [external] => H+ [internal] + FR-008-III [internal]
   Genes: BBMN68_849

1603. TI3000729
   H2O [internal] + Aclacinomycin S [internal] + Adenosine 5'-triphosphate [internal] => Aclacinomycin S [external] + adenosine 5'-diphosphate [internal] + Phosphoric acid [internal]
   Genes: BBMN68_1797 or BBMN68_1473 or BBMN68_1460

1604. TO3001387
   H2O [internal] + Aclacinomycin S [external] + Adenosine 5'-triphosphate [internal] => Aclacinomycin S [internal] + adenosine 5'-diphosphate [internal] + Phosphoric acid [internal]
   Genes: BBMN68_1797 or BBMN68_1473 or BBMN68_1460

1605. TI3000720
   H2O [internal] + novobiocin [internal] + Adenosine 5'-triphosphate [internal] => novobiocin [external] + adenosine 5'-diphosphate [internal] + Phosphoric acid [internal]
   Genes: BBMN68_1797 or BBMN68_1473 or BBMN68_1460

1606. TO3001378
   H2O [internal] + novobiocin [external] + Adenosine 5'-triphosphate [internal] => novobiocin [internal] + adenosine 5'-diphosphate [internal] + Phosphoric acid [internal]
   Genes: BBMN68_1460

1607. TI3000724
   H2O [internal] + 3-Carbamoyloxymethylcephem [internal] + Adenosine 5'-triphosphate [internal] => 3-Carbamoyloxymethylcephem [external] + adenosine 5'-diphosphate [internal] + Phosphoric acid [internal]
   Genes: BBMN68_1797 or BBMN68_1473 or BBMN68_1460

1608. TO3001382
   H2O [internal] + 3-Carbamoyloxymethylcephem [external] + Adenosine 5'-triphosphate [internal] => 3-Carbamoyloxymethylcephem [internal] + adenosine 5'-diphosphate [internal] + Phosphoric acid [internal]
   Genes: BBMN68_1460

1609. TI3000723
   H2O [internal] + Adenosine 5'-triphosphate [internal] + O-Carbamoyl-deacetylcephalosporin C [internal] => adenosine 5'-diphosphate [internal] + Phosphoric acid [internal] + O-Carbamoyl-deacetylcephalosporin C [external]
   Genes: BBMN68_1797 or BBMN68_1473 or BBMN68_1460

1610. TO3001381
   H2O [internal] + Adenosine 5'-triphosphate [internal] + O-Carbamoyl-deacetylcephalosporin C [external] => adenosine 5'-diphosphate [internal] + Phosphoric acid [internal] + O-Carbamoyl-deacetylcephalosporin C [internal]
   Genes: BBMN68_1460

1611. TI3000721
   H2O [internal] + Adenosine 5'-triphosphate [internal] + 2,3-dehydro-uwm6 [internal] => 2,3-dehydro-uwm6 [external] + adenosine 5'-diphosphate [internal] + Phosphoric acid [internal]
   Genes: BBMN68_1797 or BBMN68_1473 or BBMN68_1460

1612. TO3001379
   H2O [internal] + Adenosine 5'-triphosphate [internal] + 2,3-dehydro-uwm6 [external] => adenosine 5'-diphosphate [internal] + Phosphoric acid [internal] + 2,3-dehydro-uwm6 [internal]
   Genes: BBMN68_1460

1613. TI3000717
   H2O [internal] + Cephapirin [internal] + Adenosine 5'-triphosphate [internal] => Cephapirin [external] + adenosine 5'-diphosphate [internal] + Phosphoric acid [internal]
   Genes: BBMN68_1797 or BBMN68_1473 or BBMN68_1460

1614. TO3001375
   H2O [internal] + Cephapirin [external] + Adenosine 5'-triphosphate [internal] => Cephapirin [internal] + adenosine 5'-diphosphate [internal] + Phosphoric acid [internal]
   Genes: BBMN68_1460

1615. TI3000715
   H2O [internal] + amoxicillin [internal] + Adenosine 5'-triphosphate [internal] => amoxicillin [external] + adenosine 5'-diphosphate [internal] + Phosphoric acid [internal]
   Genes: BBMN68_1797 or BBMN68_1473 or BBMN68_1460

1616. TO3001373
   H2O [internal] + amoxicillin [external] + Adenosine 5'-triphosphate [internal] => amoxicillin [internal] + adenosine 5'-diphosphate [internal] + Phosphoric acid [internal]
   Genes: BBMN68_1460

1617. TI3000714
   H2O [internal] + Adenosine 5'-triphosphate [internal] + neomycin c [internal] => adenosine 5'-diphosphate [internal] + Phosphoric acid [internal] + neomycin c [external]
   Genes: BBMN68_1797 or BBMN68_1473 or BBMN68_1460

1618. TO3001372
   H2O [internal] + Adenosine 5'-triphosphate [internal] + neomycin c [external] => adenosine 5'-diphosphate [internal] + Phosphoric acid [internal] + neomycin c [internal]
   Genes: BBMN68_1460

1619. TI3000719
   H2O [internal] + methyl 5,7-dihydroxy-2-methyl-4,6,11-trioxo-3,4,6,11-tetrahydrotetracene-1-carboxylate [internal] + Adenosine 5'-triphosphate [internal] => adenosine 5'-diphosphate [internal] + methyl 5,7-dihydroxy-2-methyl-4,6,11-trioxo-3,4,6,11-tetrahydrotetracene-1-carboxylate [external] + Phosphoric acid [internal]
   Genes: BBMN68_1797 or BBMN68_1473 or BBMN68_1460

1620. TO3001377
   H2O [internal] + Adenosine 5'-triphosphate [internal] + methyl 5,7-dihydroxy-2-methyl-4,6,11-trioxo-3,4,6,11-tetrahydrotetracene-1-carboxylate [external] => methyl 5,7-dihydroxy-2-methyl-4,6,11-trioxo-3,4,6,11-tetrahydrotetracene-1-carboxylate [internal] + adenosine 5'-diphosphate [internal] + Phosphoric acid [internal]
   Genes: BBMN68_1797 or BBMN68_1473 or BBMN68_1460

1621. TI3000718
   H2O [internal] + aclacinomycin n [internal] + Adenosine 5'-triphosphate [internal] => aclacinomycin n [external] + adenosine 5'-diphosphate [internal] + Phosphoric acid [internal]
   Genes: BBMN68_1797 or BBMN68_1473 or BBMN68_1460

1622. TO3001376
   H2O [internal] + aclacinomycin n [external] + Adenosine 5'-triphosphate [internal] => aclacinomycin n [internal] + adenosine 5'-diphosphate [internal] + Phosphoric acid [internal]
   Genes: BBMN68_1797 or BBMN68_1473 or BBMN68_1460

1623. TI3000713
   H2O [internal] + Adenosine 5'-triphosphate [internal] + tetracenomycin x [internal] => tetracenomycin x [external] + adenosine 5'-diphosphate [internal] + Phosphoric acid [internal]
   Genes: BBMN68_1797 or BBMN68_1473 or BBMN68_1460

1624. TO3001371
   H2O [internal] + Adenosine 5'-triphosphate [internal] + tetracenomycin x [external] => adenosine 5'-diphosphate [internal] + Phosphoric acid [internal] + tetracenomycin x [internal]
   Genes: BBMN68_1797 or BBMN68_1473 or BBMN68_1460

1625. TI3000712
   H2O [internal] + Gentamicin A [internal] + Adenosine 5'-triphosphate [internal] => Gentamicin A [external] + adenosine 5'-diphosphate [internal] + Phosphoric acid [internal]
   Genes: BBMN68_1797 or BBMN68_1473 or BBMN68_1460

1626. TO3001370
   H2O [internal] + Gentamicin A [external] + Adenosine 5'-triphosphate [internal] => Gentamicin A [internal] + adenosine 5'-diphosphate [internal] + Phosphoric acid [internal]
   Genes: BBMN68_1460